Cyanoamino acid metabolism in Shewanella putrefaciens (strain 200)
Subsystem of Path2Models BMID000000142148, a genome-scale metabolic model of Shewanella putrefaciens (strain 200). It holds 5 reactions and 6 genes.
The model assigns no subsystems; reactions are grouped by the KEGG pathway of their KEGG reaction, so a group may be only a fragment of its pathway. Arrows are two-way because the pipeline did not curate directions.

- (6R)-5,10-methylenetetrahydrofolate + H2O + glycine ⇌ L-serine + (6S)-5,6,7,8-tetrahydrofolate in the intracellular. 5,10-Methylenetetrahydrofolate:glycine hydroxymethyltransferase (EC 2.1.2.1), encoded by Sput200_2918 or Sput200_3345.
- H2O + gamma-Glutamyl-beta-cyanoalanine ⇌ H(+) + 3-cyano-L-alaninate + L-glutamate in the intracellular. (5-Glutamyl)-peptide:amino-acid 5-glutamyltransferase (EC 2.3.2.2), encoded by Sput200_1686 or Sput200_3358.
- H2O + gamma-glutamyl-beta-aminopropiononitrile ⇌ β-aminopropionitrile + L-glutamate in the intracellular. gamma-Glutamyl-beta-aminopropiononitrile amidohydrolase (EC 2.3.2.2), encoded by Sput200_1686 or Sput200_3358.
- NH4(+) + L-aspartate(1-) ⇌ L-asparagine zwitterion + H2O in the intracellular. L-Asparagine amidohydrolase (EC 3.5.1.1, 3.5.1.38, 3.5.5.4), encoded by Sput200_1931 or Sput200_1609.
- H(+) + diphosphate(3-) + AMP + L-asparagine zwitterion ⇌ NH4(+) + ATP + L-aspartate(1-) in the intracellular. L-aspartate:ammonia ligase (AMP-forming) (EC 6.3.1.1, 6.3.5.4), encoded by Sput200_1609 or Sput200_1931.

Genes: Sput200_1931, Sput200_1609, Sput200_2918, Sput200_3345, Sput200_1686, Sput200_3358